Lipoic acid metabolism - Chlamydia psittaci RD1
KEGG pathway chr00785
Organism: Chlamydia psittaci RD1 (Prokaryotes > Bacteria > Chlamydiota > Chlamydia)
Projected from a reference pathway through KEGG orthologs, so not all of it need apply to this organism.
Class: Metabolism > Metabolism of cofactors and vitamins

Pyruvate oxidation, pyruvate => acetyl-CoA (module M00307, complete in this genome):
1. Pyruvate + Thiamin diphosphate => 2-(alpha-Hydroxyethyl)thiamine diphosphate. Pyruvate + Thiamin diphosphate <=> 2-(alpha-Hydroxyethyl)thiamine diphosphate + CO2 (R00014, EC 1.2.4.1). Catalysed by pyruvate dehydrogenase E1 component subunit alpha: pdhA (Cpsi_4701); pyruvate dehydrogenase E1 component subunit beta: pdhB (Cpsi_4691).
2. 2-(alpha-Hydroxyethyl)thiamine diphosphate + Enzyme N6-(lipoyl)lysine <=> [Dihydrolipoyllysine-residue acetyltransferase] S-acetyldihydrolipoyllysine + Thiamin diphosphate (R03270, EC 1.2.4.1). Catalysed by pyruvate dehydrogenase E1 component subunit alpha: pdhA; pyruvate dehydrogenase E1 component subunit beta: pdhB.
3. [Dihydrolipoyllysine-residue acetyltransferase] S-acetyldihydrolipoyllysine => Acetyl-CoA + Enzyme N6-(dihydrolipoyl)lysine. Acetyl-CoA + Enzyme N6-(dihydrolipoyl)lysine <=> CoA + [Dihydrolipoyllysine-residue acetyltransferase] S-acetyldihydrolipoyllysine (R02569, EC 2.3.1.12). Catalysed by pyruvate dehydrogenase E2 component (dihydrolipoyllysine-residue acetyltransferase): pdhC (Cpsi_4681).
* Alternative to steps 1-3: Pyruvate => Acetyl-CoA. Pyruvate + CoA + NAD+ <=> Acetyl-CoA + CO2 + NADH + H+ (R00209, EC 1.2.1.104). Catalysed by pyruvate dehydrogenase E1 component subunit alpha: pdhA; pyruvate dehydrogenase E1 component subunit beta: pdhB; dihydrolipoyl dehydrogenase: pdhD (Cpsi_9191); pyruvate dehydrogenase E2 component (dihydrolipoyllysine-residue acetyltransferase): pdhC.
4. Enzyme N6-(dihydrolipoyl)lysine <=> Enzyme N6-(lipoyl)lysine. Enzyme N6-(dihydrolipoyl)lysine + NAD+ <=> Enzyme N6-(lipoyl)lysine + NADH + H+ (R07618, EC 1.8.1.4). Catalysed by dihydrolipoyl dehydrogenase: pdhD.

Lipoic acid biosynthesis, plants and bacteria, octanoyl-ACP => dihydrolipoyl-E2/H (module M00881, partly present):
1. Octanoyl-[acp] => [Lipoyl-carrier protein E2]-N6-octanoyl-L-lysine. Reaction R12427. No gene is listed for this step.
2. [Lipoyl-carrier protein E2]-N6-octanoyl-L-lysine => Enzyme N6-(dihydrolipoyl)lysine. [Lipoyl-carrier protein E2]-N6-octanoyl-L-lysine + [Fe-S] cluster scaffold protein carrying a [4Fe-4S]2+ cluster + 2 S-Adenosyl-L-methionine + 2 Reduced [2Fe-2S] ferredoxin + 8 H+ <=> Enzyme N6-(dihydrolipoyl)lysine + [Fe-S] cluster scaffold protein + 2 Hydrogen sulfide + 4 Fe2+ + 2 L-Methionine + 2 5'-Deoxyadenosine + 2 Oxidized [2Fe-2S] ferredoxin (R12423, EC 2.8.1.8). Catalysed by lipoyl synthase: lipA3 (Cpsi_9201).
3. From the substrate of step 1: Octanoyl-[acp] => [Glycine cleavage system H]-N6-octanoyl-L-lysine. Reaction R12428. No gene is listed for this step.
4. [Glycine cleavage system H]-N6-octanoyl-L-lysine => Dihydrolipoylprotein. [Glycine cleavage system H]-N6-octanoyl-L-lysine + [Fe-S] cluster scaffold protein carrying a [4Fe-4S]2+ cluster + 2 S-Adenosyl-L-methionine + 2 Reduced [2Fe-2S] ferredoxin + 8 H+ <=> Dihydrolipoylprotein + [Fe-S] cluster scaffold protein + 2 Hydrogen sulfide + 4 Fe2+ + 2 L-Methionine + 2 5'-Deoxyadenosine + 2 Oxidized [2Fe-2S] ferredoxin (R12424, EC 2.8.1.8). Catalysed by lipoyl synthase: lipA3.

Further reactions:
* Dihydrolipoylprotein <=> Lipoylprotein. Dihydrolipoylprotein + NAD+ <=> Lipoylprotein + NADH + H+ (R03815, EC 1.8.1.4). Catalysed by dihydrolipoyl dehydrogenase: pdhD.
* 2-Oxoglutarate + Thiamin diphosphate => 3-Carboxy-1-hydroxypropyl-ThPP. 2-Oxoglutarate + Thiamin diphosphate <=> 3-Carboxy-1-hydroxypropyl-ThPP + CO2 (R00621, EC 1.2.4.2). Catalysed by 2-oxoglutarate dehydrogenase E1 component: sucA (Cpsi_4121).
* 3-Carboxy-1-hydroxypropyl-ThPP + Enzyme N6-(lipoyl)lysine <=> [Dihydrolipoyllysine-residue succinyltransferase] S-succinyldihydrolipoyllysine + Thiamin diphosphate (R03316, EC 1.2.4.2). Catalysed by 2-oxoglutarate dehydrogenase E1 component: sucA.
* Links Thiamin diphosphate + 3-Methyl-2-oxobutanoic acid and 2-Methyl-1-hydroxypropyl-ThPP. 3-Methyl-2-oxobutanoic acid + Thiamin diphosphate <=> 2-Methyl-1-hydroxypropyl-ThPP + CO2 (R07599, EC 1.2.4.4). Catalysed by 2-oxoisovalerate dehydrogenase E1 component: Cpsi_3261.
* Links 2-Methyl-1-hydroxypropyl-ThPP + Enzyme N6-(lipoyl)lysine and Thiamin diphosphate + [Dihydrolipoyllysine-residue (2-methylpropanoyl)transferase] S-(2-methylpropanoyl)dihydrolipoyllysine. 2-Methyl-1-hydroxypropyl-ThPP + Enzyme N6-(lipoyl)lysine <=> [Dihydrolipoyllysine-residue (2-methylpropanoyl)transferase] S-(2-methylpropanoyl)dihydrolipoyllysine + Thiamin diphosphate (R07600, EC 1.2.4.4). Catalysed by 2-oxoisovalerate dehydrogenase E1 component: Cpsi_3261.
* Links Thiamin diphosphate + 4-Methyl-2-oxopentanoate and 3-Methyl-1-hydroxybutyl-ThPP. 4-Methyl-2-oxopentanoate + Thiamin diphosphate <=> 3-Methyl-1-hydroxybutyl-ThPP + CO2 (R07601, EC 1.2.4.4). Catalysed by 2-oxoisovalerate dehydrogenase E1 component: Cpsi_3261.
* Links 3-Methyl-1-hydroxybutyl-ThPP + Enzyme N6-(lipoyl)lysine and Thiamin diphosphate + [Dihydrolipoyllysine-residue (2-methylpropanoyl)transferase] S-(3-methylbutanoyl)dihydrolipoyllysine. 3-Methyl-1-hydroxybutyl-ThPP + Enzyme N6-(lipoyl)lysine <=> [Dihydrolipoyllysine-residue (2-methylpropanoyl)transferase] S-(3-methylbutanoyl)dihydrolipoyllysine + Thiamin diphosphate (R07602, EC 1.2.4.4). Catalysed by 2-oxoisovalerate dehydrogenase E1 component: Cpsi_3261.
* Links Thiamin diphosphate + (S)-3-Methyl-2-oxopentanoic acid and 2-Methyl-1-hydroxybutyl-ThPP. (S)-3-Methyl-2-oxopentanoic acid + Thiamin diphosphate <=> 2-Methyl-1-hydroxybutyl-ThPP + CO2 (R07603, EC 1.2.4.4). Catalysed by 2-oxoisovalerate dehydrogenase E1 component: Cpsi_3261.
* Links 2-Methyl-1-hydroxybutyl-ThPP + Enzyme N6-(lipoyl)lysine and Thiamin diphosphate + [Dihydrolipoyllysine-residue (2-methylpropanoyl)transferase] S-(2-methylbutanoyl)dihydrolipoyllysine. 2-Methyl-1-hydroxybutyl-ThPP + Enzyme N6-(lipoyl)lysine <=> [Dihydrolipoyllysine-residue (2-methylpropanoyl)transferase] S-(2-methylbutanoyl)dihydrolipoyllysine + Thiamin diphosphate (R07604, EC 1.2.4.4). Catalysed by 2-oxoisovalerate dehydrogenase E1 component: Cpsi_3261.
* [Dihydrolipoyllysine-residue succinyltransferase] S-glutaryldihydrolipoyllysine => Enzyme N6-(dihydrolipoyl)lysine + Glutaryl-CoA. Glutaryl-CoA + Enzyme N6-(dihydrolipoyl)lysine <=> CoA + [Dihydrolipoyllysine-residue succinyltransferase] S-glutaryldihydrolipoyllysine (R02571, EC 2.3.1.61). Catalysed by 2-oxoglutarate dehydrogenase E2 component (dihydrolipoamide succinyltransferase): Cpsi_2311, sucB (Cpsi_4131).
* [Dihydrolipoyllysine-residue succinyltransferase] S-succinyldihydrolipoyllysine => Succinyl-CoA + Enzyme N6-(dihydrolipoyl)lysine. Succinyl-CoA + Enzyme N6-(dihydrolipoyl)lysine <=> CoA + [Dihydrolipoyllysine-residue succinyltransferase] S-succinyldihydrolipoyllysine (R02570, EC 2.3.1.61). Catalysed by 2-oxoglutarate dehydrogenase E2 component (dihydrolipoamide succinyltransferase): Cpsi_2311, sucB.
* (R)-Lipoate => Lipoyl-AMP. ATP + (R)-Lipoate <=> Diphosphate + Lipoyl-AMP (R07770, EC 6.3.1.20). Catalysed by lipoate---protein ligase: Cpsi_1341, Cpsi_3511.
* Octanoic acid => [Lipoyl-carrier protein E2]-N6-octanoyl-L-lysine. ATP + Octanoic acid + Lipoyl-carrier protein E2 <=> [Lipoyl-carrier protein E2]-N6-octanoyl-L-lysine + AMP + Diphosphate (R12429, EC 6.3.1.20). Catalysed by lipoate---protein ligase: Cpsi_1341, Cpsi_3511.
* (R)-Lipoate => Lipoylprotein. ATP + (R)-Lipoate + Glycine cleavage system H <=> Lipoylprotein + AMP + Diphosphate (R12433, EC 6.3.1.20). Catalysed by lipoate---protein ligase: Cpsi_1341, Cpsi_3511.
* Dihydrolipoate => Dihydrolipoyl-AMP. ATP + Dihydrolipoate <=> Dihydrolipoyl-AMP + Diphosphate (R12434). Catalysed by lipoate---protein ligase: Cpsi_1341, Cpsi_3511.
* (R)-Lipoate => Enzyme N6-(lipoyl)lysine. ATP + (R)-Lipoate + Lipoyl-carrier protein E2 <=> Enzyme N6-(lipoyl)lysine + AMP + Diphosphate (R12449, EC 6.3.1.20). Catalysed by lipoate---protein ligase: Cpsi_1341, Cpsi_3511.

Other genes on the map:
* Cpsi_3541: putative glycine cleavage system H protein [K02437]

Modules complete in this genome:
* Pyruvate oxidation, pyruvate => acetyl-CoA (M00307)
